AGORA2 Clostridium butyricum DSM 10702: Glycerophospholipid metabolism (part 1 of 2)
Organism: Clostridium butyricum DSM 10702
188 reactions and 30 genes.

reaction | equation | compartment | EC | gene rule | PMID
13PPDHr: 1,3-propanediol dehydrogenase, reversible | 3-Hydroxypropanal + H+ + NADH <-> Propane-1,3-diol + NAD+ | cytosol | 1.1.1.202 | g.31994.CDS.3549 | -
AIHPDCOATA: 14-methyl-hexa-decanoyl-ACP[acyl-carrier-protein] transferase | 14-methyl-hexa-decanoyl-ACP + CoA <-> acyl carrier protein + fa12coa,Anteiso-C17:0 CoA Anteisoheptadecanoyl-CoA | cytosol | 2.3.1.180 | g.31994.CDS.1549 | -
2MBCOATA: 2-methylbutanoyl-CoA[acyl-carrier-protein] transferase | 2-methylbutanoyl-CoA(4-) + acyl carrier protein <-> 2-methylbutanoyl-ACP,2-methylbutyryl-ACP + CoA | cytosol | 2.3.1.180 | g.31994.CDS.1549 | -
AIPDCOATA: 12-methyl-tetra-decanoyl-ACP[acyl-carrier-protein] transferase | 12-methyl-tetra-decanoyl-ACP + CoA <-> acyl carrier protein + fa4coa,Anteiso-C15:0 CoA Anteisopentadecanoyl-CoA | cytosol | 2.3.1.180 | g.31994.CDS.1549 | -
IBCOATA: 2-methylpropionyl-CoA[acyl-carrier-protein] transferase | acyl carrier protein + isobutyryl-CoA(4-) <-> 2-methylpropionyl-ACP,isobutyryl-ACP + CoA | cytosol | 2.3.1.180 | g.31994.CDS.1549 | -
IHDCOATA: 14-methyl-pentadecanoyl-ACP[acyl-carrier-protein] transferase | 14-methyl-pentadecanoyl-ACP + CoA <-> acyl carrier protein + fa6coa,Iso-C16:0 CoA Isohexadecanoyl-CoA | cytosol | 2.3.1.180 | g.31994.CDS.1549 | -
IHPDCOATA: 15-methyl-hexa-decanoyl-ACP[acyl-carrier-protein] transferase | 15-methyl-hexa-decanoyl-ACP + CoA <-> acyl carrier protein + fa11coa, Iso-C17:0 CoA Isoheptadecanoyl-CoA | cytosol | 2.3.1.180 | g.31994.CDS.1549 | -
IPDCOATA: 13-methyl-tetra-decanoyl-ACP[acyl-carrier-protein] transferase | 13-methyl-tetra-decanoyl-ACP + CoA <-> acyl carrier protein + fa3coa,Iso-C15:0 CoA Isopentadecanoyl-CoA | cytosol | 2.3.1.180 | g.31994.CDS.1549 | -
ITDCOATA: 12-methyl-tridecanoyl-ACP[acyl-carrier-protein] transferase | 12-methyl-tridecanoyl-ACP + CoA <-> acyl carrier protein + fa1coa,Iso-C14:0 CoA Isotetradecanoyl-CoA | cytosol | 2.3.1.180 | g.31994.CDS.1549 | -
IVCOATA: 3-methylbutanoyl-CoA[acyl-carrier-protein] transferase | acyl carrier protein + Isovaleryl-CoA <-> 3-methylbutanoyl-ACP,isovaleryl-ACP + CoA | cytosol | 2.3.1.180 | g.31994.CDS.1549 | -
PMTCOATA: hexadecanoyl-ACP[acyl-carrier-protein] transferase | CoA + Palmitoyl-ACP (n-C16:0ACP) <-> acyl carrier protein + Palmitoyl-CoA (n-C16:0CoA) | cytosol | 2.3.1.180 | g.31994.CDS.1549 | -
STCOATA: stearyl-ACP[acyl-carrier-protein] transferase | CoA + Octadecanoyl-ACP (n-C18:0ACP) <-> acyl carrier protein + Stearoyl-CoA (n-C18:0CoA) | cytosol | 2.3.1.180 | g.31994.CDS.1549 | -
TDCOATA: tetradecanoyl-ACP[acyl-carrier-protein] transferase | CoA + Myristoyl-ACP (n-C14:0ACP) <-> acyl carrier protein + Tetradecanoyl-CoA (n-C14:0CoA) | cytosol | 2.3.1.180 | g.31994.CDS.1549 | -
ACOAAGPAT140: myristoyl-1-acylglycerol-3-phosphate O-acyltransferase | 1-tetradecanoyl-sn-glycerol 3-phosphate + Tetradecanoyl-CoA (n-C14:0CoA) -> CoA + 1,2-ditetradecanoyl-sn-glycerol 3-phosphate | cytosol | 2.3.1.51 | g.31994.CDS.108 or g.31994.CDS.2716 | -
DASYN140: CDP-diacylglycerol synthetase (n-C14:0) | CTP + H+ + 1,2-ditetradecanoyl-sn-glycerol 3-phosphate -> CDP-1,2-ditetradecanoylglycerol + Diphosphate | cytosol | 2.7.7.41 | g.31994.CDS.1721 | -
PGSA140: Phosphatidylglycerol synthase (n-C14:0) | CDP-1,2-ditetradecanoylglycerol + Glycerol 3-phosphate -> CMP + H+ + Phosphatidylglycerophosphate (ditetradecanoyl, n-C14:0) | cytosol | 2.7.8.5 | g.31994.CDS.1832 | -
PGPP140: phosphatidylglycerol phosphate phosphatase (n-C14:0) | H2O + Phosphatidylglycerophosphate (ditetradecanoyl, n-C14:0) -> Phosphatidylglycerol (ditetradecanoyl, n-C14:0) + phosphate | cytosol | 3.1.3.27 | g.31994.CDS.466 | -
CLPNS140: myristoyl-cardiolipin synthase | 2 Phosphatidylglycerol (ditetradecanoyl, n-C14:0) <-> cardiolipin (tetratetradecanoyl, n-C14:0) + Glycerol | cytosol | 2.7.8.- | g.31994.CDS.1530 or g.31994.CDS.1573 | -
CLPNS160: palmitoyl-cardiolipin synthase | 2 Phosphatidylglycerol (dihexadecanoyl, n-C16:0) <-> cardiolipin (tetrahexadecanoyl, n-C16:0) + Glycerol | cytosol | 2.7.8.- | g.31994.CDS.1530 or g.31994.CDS.1573 | -
CLPNS180: stearoyl-cardiolipin synthase | 2 Phosphatidylglycerol (dioctadecanoyl, n-C18:0) <-> cardiolipin (tetraoctadecanoyl, n-C18:0) + Glycerol | cytosol | 2.7.8.- | g.31994.CDS.1530 or g.31994.CDS.1573 | -
CLPNSAI15: anteisopentadecanoyl-cardiolipin synthase | 2 Phosphatidylglycerol (12-methyl-tetradecanoyl, anteiso-C15) <-> cardiolipin (12-methyl-tetradecanoyl, anteiso-C15) + Glycerol | cytosol | 2.7.8.- | g.31994.CDS.1530 or g.31994.CDS.1573 | -
CLPNSAI17: anteisoheptadecanoyl-cardiolipin synthase | 2 Phosphatidylglycerol (14-methyl-hexadecanoyl, anteiso-C17) <-> cardiolipin (14-methyl-hexadecanoyl, anteiso-C17) + Glycerol | cytosol | 2.7.8.- | g.31994.CDS.1530 or g.31994.CDS.1573 | -
CLPNSI14: isotetradecanoyl-cardiolipin synthase | 2 Phosphatidylglycerol (12-methyltridecanoyl, iso-C14) <-> cardiolipin (12-methyl-tridecanoyl, iso-C14) + Glycerol | cytosol | 2.7.8.- | g.31994.CDS.1530 or g.31994.CDS.1573 | -
CLPNSI15: isopentadecanoyl-cardiolipin synthase | 2 Phosphatidylglycerol (13-methyltetradecanoyl, iso-C15) <-> cardiolipin (13-methyl-tetradecanoyl, iso-C15) + Glycerol | cytosol | 2.7.8.- | g.31994.CDS.1530 or g.31994.CDS.1573 | -
CLPNSI16: isohexadecanoyl-cardiolipin synthase | 2 Phosphatidylglycerol (14-methylpentadecanoyl, iso-C16) <-> cardiolipin (14-methyl-pentadecanoyl, iso-C16) + Glycerol | cytosol | 2.7.8.- | g.31994.CDS.1530 or g.31994.CDS.1573 | -
CLPNSI17: isoheptadecanoyl-cardiolipin synthase | 2 Phosphatidylglycerol (15-methyl-hexadecanoyl, iso-C17) <-> cardiolipin (15-methyl-hexadecanoyl, iso-C17) + Glycerol | cytosol | 2.7.8.- | g.31994.CDS.1530 or g.31994.CDS.1573 | -
GLYCDx: Glycerol dehydrogenase | Glycerol + NAD+ -> glycerone + H+ + NADH | cytosol | 1.1.1.6 | g.31994.CDS.1189 or g.31994.CDS.135 or g.31994.CDS.953 or g.31994.CDS.1526 or g.31994.CDS.3336 or g.31994.CDS.3512 | -
DHAK: dihydroxyacetone kinase | ATP + glycerone -> ADP + Dihydroxyacetone phosphate + H+ | cytosol | 2.7.1.29 | g.31994.CDS.438 | -
ALKP: Alkaline Phosphatase | Dihydroxyacetone phosphate + H2O -> glycerone + phosphate | cytosol | 3.1.3.1 | g.31994.CDS.2377 | -
G3PD1: Glycerol-3-Phosphate Dehydrogenase (NAD) | Glycerol 3-phosphate + NAD+ <-> Dihydroxyacetone phosphate + H+ + NADH | cytosol | 1.1.1.94 | g.31994.CDS.2561 or g.31994.CDS.1133 | -
GLYK: Glycerol Kinase | ATP + Glycerol -> ADP + Glycerol 3-phosphate + H+ | cytosol | 2.7.1.30 | g.31994.CDS.897 | -
G3PAT120: glycerol-3-phosphate acyltransferase (C12:0) | Dodecanoyl-ACP (n-C12:0ACP) + Glycerol 3-phosphate -> 1-acyl-sn-glycerol 3-phosphate(2-) + acyl carrier protein | cytosol | 2.3.1.15 | unknown gene and g.31994.CDS.1853 | -
AGPAT120: 1-tetradecanoyl-sn-glycerol 3-phosphate O-acyltransferase (n-C12:0) | 1-acyl-sn-glycerol 3-phosphate(2-) + Dodecanoyl-ACP (n-C12:0ACP) -> acyl carrier protein + 1,2-didodecanoyl-sn-glycerol 3-phosphate | cytosol | 2.3.1.51 | g.31994.CDS.108 or g.31994.CDS.2716 | -
DASYN120: CDP-diacylglycerol synthetase (n-C12:0) | CTP + H+ + 1,2-didodecanoyl-sn-glycerol 3-phosphate -> CDP-1,2-didodecanoylglycerol + Diphosphate | cytosol | 2.7.7.41 | g.31994.CDS.1721 | -
PGSA120: Phosphatidylglycerol synthase (n-C12:0) | CDP-1,2-didodecanoylglycerol + Glycerol 3-phosphate -> CMP + H+ + Phosphatidylglycerophosphate (didodecanoyl, n-C12:0) | cytosol | 2.7.8.5 | g.31994.CDS.1832 | -
PGPP120: phosphatidylglycerol phosphate phosphatase (n-C14:0) | H2O + Phosphatidylglycerophosphate (didodecanoyl, n-C12:0) -> Phosphatidylglycerol (didodecanoyl, n-C12:0) + phosphate | cytosol | 3.1.3.27 | g.31994.CDS.466 | -
PSSA120: Phosphatidylserine syntase (n-C12:0) | CDP-1,2-didodecanoylglycerol + L-serine -> CMP + H+ + phosphatidylserine (didodecanoyl, n-C12:0) | cytosol | 2.7.8.8 | g.31994.CDS.325 or g.31994.CDS.571 | -
PSD120: Phosphatidylserine decarboxylase (n-C12:0) | H+ + phosphatidylserine (didodecanoyl, n-C12:0) -> CO2 + phosphatidylethanolamine (didodecanoyl, n-C12:0) | cytosol | 4.1.1.65 | g.31994.CDS.3323 | -
LPLIPAL1A120: Lysophospholipase L1 (2-acylglycerophosphotidate, n-C12:0) | 1-acyl-sn-glycerol 3-phosphate(2-) + H2O -> laurate + Glycerol 3-phosphate + H+ | cytosol | 3.1.1.5 | g.31994.CDS.3589 or g.31994.CDS.2173 | -
G3PAT140: glycerol-3-phosphate acyltransferase (C14:0) | Glycerol 3-phosphate + Myristoyl-ACP (n-C14:0ACP) -> 1-tetradecanoyl-sn-glycerol 3-phosphate + acyl carrier protein | cytosol | 2.3.1.15 | unknown gene and g.31994.CDS.1853 | -
AGPAT140: 1-tetradecanoyl-sn-glycerol 3-phosphate O-acyltransferase (n-C14:0) | 1-tetradecanoyl-sn-glycerol 3-phosphate + Myristoyl-ACP (n-C14:0ACP) -> acyl carrier protein + 1,2-ditetradecanoyl-sn-glycerol 3-phosphate | cytosol | 2.3.1.51 | g.31994.CDS.108 or g.31994.CDS.2716 | -
LPLIPAL1A140: Lysophospholipase L1 (2-acylglycerophosphotidate, n-C14:0) | 1-tetradecanoyl-sn-glycerol 3-phosphate + H2O -> Glycerol 3-phosphate + H+ + tetradecanoate (n-C14:0) | cytosol | 3.1.1.5 | g.31994.CDS.3589 or g.31994.CDS.2173 | -
G3PAT141: glycerol-3-phosphate acyltransferase (C14:1) | Glycerol 3-phosphate + cis-tetradec-7-enoyl-[acyl-carrier protein] (n-C14:1) -> 1-tetradec-7-enoyl-sn-glycerol 3-phosphate + acyl carrier protein | cytosol | 2.3.1.15 | unknown gene and g.31994.CDS.1853 | -
AGPAT141: 1-tetradec-7-enoyl-sn-glycerol 3-phosphate O-acyltransferase (n-C14:1) | 1-tetradec-7-enoyl-sn-glycerol 3-phosphate + cis-tetradec-7-enoyl-[acyl-carrier protein] (n-C14:1) -> acyl carrier protein + 1,2-ditetradec-7-enoyl-sn-glycerol 3-phosphate | cytosol | 2.3.1.51 | g.31994.CDS.108 or g.31994.CDS.2716 | -
DASYN141: CDP-diacylglycerol synthetase (n-C14:1) | CTP + H+ + 1,2-ditetradec-7-enoyl-sn-glycerol 3-phosphate -> CDP-1,2-ditetradec-7-enoylglycerol + Diphosphate | cytosol | 2.7.7.41 | g.31994.CDS.1721 | -
PGSA141: Phosphatidylglycerol synthase (n-C14:1) | CDP-1,2-ditetradec-7-enoylglycerol + Glycerol 3-phosphate -> CMP + H+ + Phosphatidylglycerophosphate (ditetradec-7-enoyl, n-C14:1) | cytosol | 2.7.8.5 | g.31994.CDS.1832 | -
PGPP141: phosphatidylglycerol phosphate phosphatase (n-C14:1) | H2O + Phosphatidylglycerophosphate (ditetradec-7-enoyl, n-C14:1) -> Phosphatidylglycerol (ditetradec-7-enoyl, n-C14:1) + phosphate | cytosol | 3.1.3.27 | g.31994.CDS.466 | -
PSSA141: Phosphatidylserine syntase (n-C14:1) | CDP-1,2-ditetradec-7-enoylglycerol + L-serine -> CMP + H+ + phosphatidylserine (ditetradec-7-enoyl, n-C14:1) | cytosol | 2.7.8.8 | g.31994.CDS.325 or g.31994.CDS.571 | -
PSD141: Phosphatidylserine decarboxylase (n-C14:1) | H+ + phosphatidylserine (ditetradec-7-enoyl, n-C14:1) -> CO2 + phosphatidylethanolamine (ditetradec-7-enoyl, n-C14:1) | cytosol | 4.1.1.65 | g.31994.CDS.3323 | -
LPLIPAL1A141: Lysophospholipase L1 (2-acylglycerophosphotidate, n-C14:1) | 1-tetradec-7-enoyl-sn-glycerol 3-phosphate + H2O -> Glycerol 3-phosphate + H+ + tetradecenoate (n-C14:1) | cytosol | 3.1.1.5 | g.31994.CDS.3589 or g.31994.CDS.2173 | -
G3PAT160: glycerol-3-phosphate acyltransferase (C16:0) | Glycerol 3-phosphate + Palmitoyl-ACP (n-C16:0ACP) -> 1-hexadecanoyl-sn-glycerol 3-phosphate + acyl carrier protein | cytosol | 2.3.1.15 | unknown gene and g.31994.CDS.1853 | -
ACOAAGPAT160: palmitoyl-1-acylglycerol-3-phosphate O-acyltransferase | 1-hexadecanoyl-sn-glycerol 3-phosphate + Palmitoyl-CoA (n-C16:0CoA) -> CoA + 1,2-dihexadecanoyl-sn-glycerol 3-phosphate | cytosol | 2.3.1.51 | g.31994.CDS.108 or g.31994.CDS.2716 | -
DASYN160: CDP-diacylglycerol synthetase (n-C16:0) | CTP + H+ + 1,2-dihexadecanoyl-sn-glycerol 3-phosphate -> CDP-1,2-dihexadecanoylglycerol + Diphosphate | cytosol | 2.7.7.41 | g.31994.CDS.1721 | -
PGSA160: Phosphatidylglycerol synthase (n-C16:0) | CDP-1,2-dihexadecanoylglycerol + Glycerol 3-phosphate -> CMP + H+ + Phosphatidylglycerophosphate (dihexadecanoyl, n-C16:0) | cytosol | 2.7.8.5 | g.31994.CDS.1832 | -
PGPP160: phosphatidylglycerol phosphate phosphatase (n-C16:0) | H2O + Phosphatidylglycerophosphate (dihexadecanoyl, n-C16:0) -> Phosphatidylglycerol (dihexadecanoyl, n-C16:0) + phosphate | cytosol | 3.1.3.27 | g.31994.CDS.466 | -
PSSA160: Phosphatidylserine syntase (n-C16:0) | CDP-1,2-dihexadecanoylglycerol + L-serine -> CMP + H+ + phosphatidylserine (dihexadecanoyl, n-C16:0) | cytosol | 2.7.8.8 | g.31994.CDS.325 or g.31994.CDS.571 | -
PSD160: Phosphatidylserine decarboxylase (n-C16:0) | H+ + phosphatidylserine (dihexadecanoyl, n-C16:0) -> CO2 + phosphatidylethanolamine (dihexadecanoyl, n-C16:0) | cytosol | 4.1.1.65 | g.31994.CDS.3323 | -
AGPAT160: 1-hexadecanoyl-sn-glycerol 3-phosphate O-acyltransferase (n-C16:0) | 1-hexadecanoyl-sn-glycerol 3-phosphate + Palmitoyl-ACP (n-C16:0ACP) -> acyl carrier protein + 1,2-dihexadecanoyl-sn-glycerol 3-phosphate | cytosol | 2.3.1.51 | g.31994.CDS.108 or g.31994.CDS.2716 | -
LPLIPAL1A160: Lysophospholipase L1 (2-acylglycerophosphotidate, n-C16:0) | 1-hexadecanoyl-sn-glycerol 3-phosphate + H2O -> Glycerol 3-phosphate + H+ + Hexadecanoate (n-C16:0) | cytosol | 3.1.1.5 | g.31994.CDS.3589 or g.31994.CDS.2173 | -
G3PAT161: glycerol-3-phosphate acyltransferase (C16:1) | Glycerol 3-phosphate + cis-hexadec-9-enoyl-[acyl-carrier protein] (n-C16:1) -> 1-hexadec-9-enoyl-sn-glycerol 3-phosphate + acyl carrier protein | cytosol | 2.3.1.15 | unknown gene and g.31994.CDS.1853 | -
AGPAT161: 1-hexadec-7-enoyl-sn-glycerol 3-phosphate O-acyltransferase (n-C16:1) | 1-hexadec-9-enoyl-sn-glycerol 3-phosphate + cis-hexadec-9-enoyl-[acyl-carrier protein] (n-C16:1) -> acyl carrier protein + 1,2-dihexadec-9-enoyl-sn-glycerol 3-phosphate | cytosol | 2.3.1.51 | g.31994.CDS.108 or g.31994.CDS.2716 | -
DASYN161: CDP-diacylglycerol synthetase (n-C16:1) | CTP + H+ + 1,2-dihexadec-9-enoyl-sn-glycerol 3-phosphate -> CDP-1,2-dihexadec-9-enoylglycerol + Diphosphate | cytosol | 2.7.7.41 | g.31994.CDS.1721 | -
PGSA161: Phosphatidylglycerol synthase (n-C16:1) | CDP-1,2-dihexadec-9-enoylglycerol + Glycerol 3-phosphate -> CMP + H+ + Phosphatidylglycerophosphate (dihexadec-9-enoyl, n-C16:1) | cytosol | 2.7.8.5 | g.31994.CDS.1832 | -
PGPP161: phosphatidylglycerol phosphate phosphatase (n-C16:1) | H2O + Phosphatidylglycerophosphate (dihexadec-9-enoyl, n-C16:1) -> Phosphatidylglycerol (dihexadec-9-enoyl, n-C16:1) + phosphate | cytosol | 3.1.3.27 | g.31994.CDS.466 | -
PSSA161: Phosphatidylserine syntase (n-C16:1) | CDP-1,2-dihexadec-9-enoylglycerol + L-serine -> CMP + H+ + phosphatidylserine (dihexadec-9-enoyl, n-C16:1) | cytosol | 2.7.8.8 | g.31994.CDS.325 or g.31994.CDS.571 | -
PSD161: Phosphatidylserine decarboxylase (n-C16:1) | H+ + phosphatidylserine (dihexadec-9-enoyl, n-C16:1) -> CO2 + phosphatidylethanolamine (dihexadec-9enoyl, n-C16:1) | cytosol | 4.1.1.65 | g.31994.CDS.3323 | -
LPLIPAL1A161: Lysophospholipase L1 (2-acylglycerophosphotidate, n-C16:1) | 1-hexadec-9-enoyl-sn-glycerol 3-phosphate + H2O -> Glycerol 3-phosphate + H+ + Hexadecenoate (n-C16:1) | cytosol | 3.1.1.5 | g.31994.CDS.3589 or g.31994.CDS.2173 | -
G3PAT180: glycerol-3-phosphate acyltransferase (C18:0) | Glycerol 3-phosphate + Octadecanoyl-ACP (n-C18:0ACP) -> 1-octadecanoyl-sn-glycerol 3-phosphate + acyl carrier protein | cytosol | 2.3.1.15 | unknown gene and g.31994.CDS.1853 | -
ACOAAGPAT180: stearoyl-1-acylglycerol-3-phosphate O-acyltransferase | 1-octadecanoyl-sn-glycerol 3-phosphate + Stearoyl-CoA (n-C18:0CoA) -> CoA + 1,2-dioctadecanoyl-sn-glycerol 3-phosphate | cytosol | 2.3.1.51 | g.31994.CDS.108 or g.31994.CDS.2716 | -
DASYN180: CDP-diacylglycerol synthetase (n-C18:0) | CTP + H+ + 1,2-dioctadecanoyl-sn-glycerol 3-phosphate -> CDP-1,2-dioctadecanoylglycerol + Diphosphate | cytosol | 2.7.7.41 | g.31994.CDS.1721 | -
PGSA180: Phosphatidylglycerol synthase (n-C18:0) | CDP-1,2-dioctadecanoylglycerol + Glycerol 3-phosphate -> CMP + H+ + Phosphatidylglycerophosphate (dioctadecanoyl, n-C18:0) | cytosol | 2.7.8.5 | g.31994.CDS.1832 | -
PGPP180: phosphatidylglycerol phosphate phosphatase (n-C18:0) | H2O + Phosphatidylglycerophosphate (dioctadecanoyl, n-C18:0) -> Phosphatidylglycerol (dioctadecanoyl, n-C18:0) + phosphate | cytosol | 3.1.3.27 | g.31994.CDS.466 | -
PSSA180: Phosphatidylserine syntase (n-C18:0) | CDP-1,2-dioctadecanoylglycerol + L-serine -> CMP + H+ + phosphatidylserine (dioctadecanoyl, n-C18:0) | cytosol | 2.7.8.8 | g.31994.CDS.325 or g.31994.CDS.571 | -
PSD180: Phosphatidylserine decarboxylase (n-C18:0) | H+ + phosphatidylserine (dioctadecanoyl, n-C18:0) -> CO2 + phosphatidylethanolamine (dioctadecanoyl, n-C18:0) | cytosol | 4.1.1.65 | g.31994.CDS.3323 | -
PAPA180: Phosphatidate phosphatase (n-C18:0) | H2O + 1,2-dioctadecanoyl-sn-glycerol 3-phosphate -> 1,2-Diacyl-sn-glycerol (dioctadecanoyl, n-C18:0) + phosphate | cytosol | 3.1.3.4 | - | -
DAGK180: diacylglycerol kinase (n-C18:0) | 1,2-Diacyl-sn-glycerol (dioctadecanoyl, n-C18:0) + ATP -> ADP + H+ + 1,2-dioctadecanoyl-sn-glycerol 3-phosphate | cytosol | 2.7.1.107 | g.31994.CDS.1500 | -
AGPAT180: 1-octadecanoyl-sn-glycerol 3-phosphate O-acyltransferase (n-C18:0) | 1-octadecanoyl-sn-glycerol 3-phosphate + Octadecanoyl-ACP (n-C18:0ACP) -> acyl carrier protein + 1,2-dioctadecanoyl-sn-glycerol 3-phosphate | cytosol | 2.3.1.51 | g.31994.CDS.108 or g.31994.CDS.2716 | -
LPLIPAL1A180: Lysophospholipase L1 (2-acylglycerophosphotidate, n-C18:0) | 1-octadecanoyl-sn-glycerol 3-phosphate + H2O -> Glycerol 3-phosphate + H+ + octadecanoate (n-C18:0) | cytosol | 3.1.1.5 | g.31994.CDS.3589 or g.31994.CDS.2173 | -
G3PAT181: glycerol-3-phosphate acyltransferase (C18:1) | Glycerol 3-phosphate + cis-octadec-11-enoyl-[acyl-carrier protein] (n-C18:1) -> 1-octadec-11-enoyl-sn-glycerol 3-phosphate + acyl carrier protein | cytosol | 2.3.1.15 | unknown gene and g.31994.CDS.1853 | -
AGPAT181: 1-octadec-7-enoyl-sn-glycerol 3-phosphate O-acyltransferase (n-C18:1) | 1-octadec-11-enoyl-sn-glycerol 3-phosphate + cis-octadec-11-enoyl-[acyl-carrier protein] (n-C18:1) -> acyl carrier protein + 1,2-dioctadec-11-enoyl-sn-glycerol 3-phosphate | cytosol | 2.3.1.51 | g.31994.CDS.108 or g.31994.CDS.2716 | -
DASYN181: CDP-diacylglycerol synthetase (n-C18:1) | CTP + H+ + 1,2-dioctadec-11-enoyl-sn-glycerol 3-phosphate -> CDP-1,2-dioctadec-11-enoylglycerol + Diphosphate | cytosol | 2.7.7.41 | g.31994.CDS.1721 | -
PGSA181: Phosphatidylglycerol synthase (n-C18:1) | CDP-1,2-dioctadec-11-enoylglycerol + Glycerol 3-phosphate -> CMP + H+ + Phosphatidylglycerophosphate (dioctadec-11-enoyl, n-C18:1) | cytosol | 2.7.8.5 | g.31994.CDS.1832 | -
PGPP181: phosphatidylglycerol phosphate phosphatase (n-C18:1) | H2O + Phosphatidylglycerophosphate (dioctadec-11-enoyl, n-C18:1) -> Phosphatidylglycerol (dioctadec-11-enoyl, n-C18:1) + phosphate | cytosol | 3.1.3.27 | g.31994.CDS.466 | -
PSSA181: Phosphatidylserine syntase (n-C18:1) | CDP-1,2-dioctadec-11-enoylglycerol + L-serine -> CMP + H+ + phosphatidylserine (dioctadec-11-enoyl, n-C18:1) | cytosol | 2.7.8.8 | g.31994.CDS.325 or g.31994.CDS.571 | -
PSD181: Phosphatidylserine decarboxylase (n-C18:1) | H+ + phosphatidylserine (dioctadec-11-enoyl, n-C18:1) -> CO2 + phosphatidylethanolamine (dioctadec-11-enoyl, n-C18:1) | cytosol | 4.1.1.65 | g.31994.CDS.3323 | -
LPLIPAL1A181: Lysophospholipase L1 (2-acylglycerophosphotidate, n-C18:1) | 1-octadec-11-enoyl-sn-glycerol 3-phosphate + H2O -> Glycerol 3-phosphate + H+ + octadecenoate (n-C18:1) | cytosol | 3.1.1.5 | g.31994.CDS.3589 or g.31994.CDS.2173 | -
G3PATAI15: anteisopentadecanoyl-glycerol-3-phosphate O-acyltransferase | fa4coa,Anteiso-C15:0 CoA Anteisopentadecanoyl-CoA + Glycerol 3-phosphate + H+ -> 1-anteisopentadecanoyl-sn-glycerol 3-phosphate (12-methyl-tetradecanoyl, anteiso-C15) + CoA | cytosol | 2.3.1.15 | unknown gene and g.31994.CDS.1853 | -
ACOAAGPATAI15: anteisopentadecanoyl-1-acylglycerol-3-phosphate O-acyltransferase | 1-anteisopentadecanoyl-sn-glycerol 3-phosphate (12-methyl-tetradecanoyl, anteiso-C15) + fa4coa,Anteiso-C15:0 CoA Anteisopentadecanoyl-CoA -> CoA + H+ + 1,2-dianteisopentadecanoyl-sn-glycerol 3-phosphate (12-methyl-tetradecanoyl, anteiso-C15) | cytosol | 2.3.1.51 | g.31994.CDS.108 or g.31994.CDS.2716 | -
DASYNAI15: anteisopentadecanoyl-phosphatidate cytidylyltransferase | CTP + H+ + 1,2-dianteisopentadecanoyl-sn-glycerol 3-phosphate (12-methyl-tetradecanoyl, anteiso-C15) -> CDP-1,2-dianteisopentadecanoylglycerol (12-methyl-tetradecanoyl, anteiso-C15) + Diphosphate | cytosol | 2.7.7.41 | g.31994.CDS.1721 | -
PGSAAI15: anteisopentadecanoyl-CDPdiacylglycerolsn-glycerol-3-phosphate 3-phosphatidyltransferase | CDP-1,2-dianteisopentadecanoylglycerol (12-methyl-tetradecanoyl, anteiso-C15) + Glycerol 3-phosphate -> CMP + H+ + Phosphatidylglycerophosphate (12-methyl-tetradecanoyl, anteiso-C15) | cytosol | 2.7.8.5 | g.31994.CDS.1832 | -
PGPPAI15: anteisopentadecanoyl-Phosphatidylglycerophosphate phosphohydrolase | H2O + Phosphatidylglycerophosphate (12-methyl-tetradecanoyl, anteiso-C15) -> Phosphatidylglycerol (12-methyl-tetradecanoyl, anteiso-C15) + phosphate | cytosol | 3.1.3.27 | g.31994.CDS.466 | -
PSSAAI15: anteisopentadecanoyl-CDPdiacylglycerol-serine O-phosphatidyltransferase | CDP-1,2-dianteisopentadecanoylglycerol (12-methyl-tetradecanoyl, anteiso-C15) + L-serine -> CMP + H+ + Phosphatidylserine (12-methyl-tetradecanoyl, anteiso-C15) | cytosol | 2.7.8.8 | g.31994.CDS.325 or g.31994.CDS.571 | -
PSDAI15: anteisopentadecanoyl-phosphatidylserine decarboxylase | H+ + Phosphatidylserine (12-methyl-tetradecanoyl, anteiso-C15) -> CO2 + Phosphatidylethanolamine (12-methyl-tetradecanoyl, anteiso-C15) | cytosol | 4.1.1.65 | g.31994.CDS.3323 | -
G3PATAI17: anteisoheptadecanoyl-glycerol-3-phosphate O-acyltransferase | fa12coa,Anteiso-C17:0 CoA Anteisoheptadecanoyl-CoA + Glycerol 3-phosphate -> 1-anteisoheptadecanoyl-sn-glycerol 3-phosphate (14-methyl-hexadecanoyl, anteiso-C17) + CoA | cytosol | 2.3.1.15 | unknown gene and g.31994.CDS.1853 | -
ACOAAGPATAI17: anteisoheptadecanoyl-1-acylglycerol-3-phosphate O-acyltransferase | 1-anteisoheptadecanoyl-sn-glycerol 3-phosphate (14-methyl-hexadecanoyl, anteiso-C17) + fa12coa,Anteiso-C17:0 CoA Anteisoheptadecanoyl-CoA -> CoA + 1,2-dianteisoheptadecanoyl-sn-glycerol 3-phosphate (14-methyl-hexadecanoyl, anteiso-C17) | cytosol | 2.3.1.51 | g.31994.CDS.108 or g.31994.CDS.2716 | -
DASYNAI17: anteisoheptadecanoyl-phosphatidate cytidylyltransferase | CTP + H+ + 1,2-dianteisoheptadecanoyl-sn-glycerol 3-phosphate (14-methyl-hexadecanoyl, anteiso-C17) -> CDP-1,2-dianteisoheptadecanoylglycerol (14-methyl-hexadecanoyl, anteiso-C17) + Diphosphate | cytosol | 2.7.7.41 | g.31994.CDS.1721 | -
PGSAAI17: anteisoheptadecanoyl-CDPdiacylglycerolsn-glycerol-3-phosphate 3-phosphatidyltransferase | CDP-1,2-dianteisoheptadecanoylglycerol (14-methyl-hexadecanoyl, anteiso-C17) + Glycerol 3-phosphate -> CMP + H+ + Phosphatidylglycerophosphate (14-methyl-hexadecanoyl, anteiso-C17) | cytosol | 2.7.8.5 | g.31994.CDS.1832 | -
PGPPAI17: anteisoheptadecanoyl-Phosphatidylglycerophosphate phosphohydrolase | H2O + Phosphatidylglycerophosphate (14-methyl-hexadecanoyl, anteiso-C17) -> Phosphatidylglycerol (14-methyl-hexadecanoyl, anteiso-C17) + phosphate | cytosol | 3.1.3.27 | g.31994.CDS.466 | -